Lactobacillus plantarum strain 8 RA-3 (Tjmoutinho/Lactobacillus): Geraniol degradation
Organism: Lactiplantibacillus plantarum
3 reactions and 1 gene.
The model file names no subsystems; reactions are grouped by the subsystem or pathway that their identifiers have in BiGG, VMH, KEGG or MetaCyc, so a group may be only a fragment of its pathway.

reaction | equation | compartment | EC | gene rule | PMID
rxn07875_c: rxn07875 | H2O + NAD + Geranial ⇌ NADH + 2 H+ + Geranic acid | cytosol | 1.2.1.-, 1.2.1.86 | 1590_._172_._peg_._1150 | -
rxn07876_c: rxn07876 | H2O + NAD + (R)-(+)-Citronellal ⇌ NADH + 2 H+ + Citronellate | cytosol | 1.2.1.- | 1590_._172_._peg_._1150 | -
rxn07885_c: rxn07885 | H2O + NAD + (S)-(-)-Citronellal ⇌ NADH + 2 H+ + Citronellate | cytosol | 1.2.1.- | 1590_._172_._peg_._1150 | -